Ubiquinone and other terpenoid-quinone biosynthesis in [Clostridium] scindens 2 (metagenomic species pangenome msp_0109)
Subsystem of Gut microbiome atlas model msp_0109, a genome-scale metabolic model of [Clostridium] scindens 2 (metagenomic species pangenome msp_0109). It holds 13 reactions.
The model file names no subsystems; reactions are grouped by the subsystem or pathway that their identifiers have in BiGG, VMH, KEGG or MetaCyc, so a group may be only a fragment of its pathway.

1. L-Tyrosine:2-oxoglutarate aminotransferase (rxn00527), EC 2.6.1.1, 2.6.1.1, 2.6.1.9, 2.6.1.5, 2.6.1.57, 2.6.1.9
   2-Oxoglutarate + L-Tyrosine <-> L-Glutamate + p-hydroxyphenylpyruvate  (cytosol)

2. Octaprenyl-hydroxybenzoate decarboxylase (rxn03393), EC 4.1.1.-
   H+ + 3-Octaprenyl-4-hydroxybenzoate -> CO2 + 2-Octaprenylphenol  (cytosol)

3. 2-octaprenyl-6-hydroxyphenol methylase (rxn03395), EC 2.1.1.64
   S-Adenosyl-L-methionine + 2-Octaprenyl-6-hydroxyphenol -> S-Adenosyl-homocysteine + H+ + 2-Octaprenyl-6-methoxyphenol  (cytosol)

4. 3-demethylubiquinone-9 3-o-methyltransferase (rxn11946), EC 2.1.1.64
   S-Adenosyl-L-methionine + 2-Octaprenyl-3-methyl-5-hydroxy-6-methoxy-1,4-benzoquinone <-> S-Adenosyl-homocysteine + Ubiquinone-8  (cytosol)

5. S-adenosyl-L-methionine:3-polyprenylcatechol 1-O-methyltransferase (rxn14029), EC 2.1.1.-
   S-Adenosyl-L-methionine + 3-Polyprenylcatechol <-> S-Adenosyl-homocysteine + 2-Polyprenyl-6-methoxyphenol  (cytosol)

6. rxn03397, EC 2.1.1.-
   S-Adenosyl-L-methionine + 2-Octaprenyl-6-methoxy-1,4-benzoquinone -> S-Adenosyl-homocysteine + H+ + 2-Octaprenyl-3-methyl-6-methoxy-1,4-benzoquinone  (cytosol)

7. rxn04673, EC 2.5.1.-
   1-4-Dihydroxy-2-naphthoate + Phytyl diphosphate -> CO2 + PPi + H+ + Demethylphylloquinone  (cytosol)

8. rxn04674, EC 2.1.1.-
   S-Adenosyl-L-methionine + Demethylphylloquinone -> S-Adenosyl-homocysteine + H+ + Vitamin K1  (cytosol)

9. s-adenosylmethione:2-demethylmenaquinol methyltransferase (rxn06831), EC 2.1.1.-
   S-Adenosyl-L-methionine + H+ + 2dmmq7 -> S-Adenosyl-homocysteine + mql7  (cytosol)

10. rxn07332, EC 2.1.1.-, 2.1.1.295
   S-Adenosyl-L-methionine + 2-Methyl-6-phytylquinol -> S-Adenosyl-homocysteine + H+ + 2,3-Dimethyl-5-phytylquinol  (cytosol)

11. rxn11642, EC 4.1.1.-
   CO2 + 2-Polyprenylphenol <-> H+ + 4-Hydroxy-3-polyprenylbenzoate  (cytosol)

12. 2-succinyl-5-enolpyruvyl-6-hydroxy-3-cyclohexene-1-carboxylate (rxn11702), EC 2.2.1.9
   2-Oxoglutarate + H+ + Isochorismate -> CO2 + 2-Succinyl-5-enolpyruvyl-6-hydroxy-3-cyclohexene-1-carboxylate  (cytosol)

13. 2-succinyl-6-hydroxy-2,4-cyclohexadiene-1-carboxylate synthase (rxn11703), EC 4.2.99.20
   2-Succinyl-5-enolpyruvyl-6-hydroxy-3-cyclohexene-1-carboxylate -> Pyruvate + SHCHC  (cytosol)